Organism: Homo sapiens
Category: Metabolic

Description:
A triglyceride (TG, triacylglycerol, TAG, or triacylglyceride) is an ester derived from glycerol and three fatty acids. Triglycerides are the main constituents of body fat in humans and other animals, as well as vegetable fat. They are also present in the blood to enable the bidirectional transference of adipose fat and blood glucose from the liver, and are a major component of human skin oils. (Wikipedia) De novo biosynthesis of triglycerides is also known as the phosphatidic acid pathway, and it is mainly associated with the liver and adipose tissue. All membrane-localized enzymes are coloured dark green in the image. First, dihydroxyacetone phosphate (or glycerone phosphate) from glycolysis is used by the cytosolic enzyme glycerol-3-phosphate dehydrogenase [NAD(+)] to synthesize sn-glycerol 3-phosphate. Second, the mitochondrial outer membrane enzyme glycerol-3-phosphate acyltransferase esterifies an acyl-group to the sn-1 position of sn-glycerol 3-phosphate to form 1-acyl-sn-glycerol 3-phosphate (lysophosphatidic acid or LPA). The next three steps are localized to the endoplasmic reticulum membrane. The enzyme 1-acyl-sn-glycerol-3-phosphate acyltransferase converts LPA into phosphatidic acid (1,2-diacyl-sn-glycerol 3-phosphate) by esterifying an acyl-group to the sn-2 position of the glycerol backbone. Next, magnesium-dependent phosphatidate phosphatase catalyzes the conversion of phosphatidic acid into diacylglycerol. Last, the enzyme diacylglycerol O-acyltransferase synthesizes triacylglycerol from diacylglycerol and a fatty acyl-CoA.

Proteins:
Glycerol-3-phosphate acyltransferase 1, mitochondrial (GPAM, Q9HCL2); Glycerol-3-phosphate dehydrogenase [NAD(+)], cytoplasmic (GPD1, P21695); 1-acyl-sn-glycerol-3-phosphate acyltransferase alpha (AGPAT1, Q99943); Diacylglycerol O-acyltransferase 1 (DGAT1, O75907); Phosphatidate phosphatase LPIN1 (LPIN1, Q14693)

Metabolites:
Coenzyme A; DG(24:1(15Z)/22:5(4Z,7Z,10Z,13Z,16Z)/0:0); Dihydroxyacetone phosphate; Eicosadienoyl-CoA; Glycerol 3-phosphate; Hydrogen Ion; LPA(24:1(15Z)/0:0); NAD; NADH; Nervonoyl-CoA; Osbondoyl-CoA; PA(24:1(15Z)/22:5(4Z,7Z,10Z,13Z,16Z)); Phosphate; TG(24:1(15Z)/22:5(4Z,7Z,10Z,13Z,16Z)/20:2(11Z,14Z)); Water

Reactions:
1. NADH + Dihydroxyacetone phosphate + Hydrogen Ion => NAD + Glycerol 3-phosphate; catalysed by Glycerol-3-phosphate dehydrogenase [NAD(+)], cytoplasmic (GPD1)
2. Nervonoyl-CoA + Glycerol 3-phosphate => Coenzyme A + LPA(24:1(15Z)/0:0); catalysed by Glycerol-3-phosphate acyltransferase 1, mitochondrial (GPAM)
3. Osbondoyl-CoA + LPA(24:1(15Z)/0:0) => Coenzyme A + PA(24:1(15Z)/22:5(4Z,7Z,10Z,13Z,16Z)); catalysed by 1-acyl-sn-glycerol-3-phosphate acyltransferase alpha (AGPAT1)
4. Water + PA(24:1(15Z)/22:5(4Z,7Z,10Z,13Z,16Z)) => DG(24:1(15Z)/22:5(4Z,7Z,10Z,13Z,16Z)/0:0) + Phosphate; catalysed by Phosphatidate phosphatase LPIN1 (LPIN1)
5. DG(24:1(15Z)/22:5(4Z,7Z,10Z,13Z,16Z)/0:0) + Eicosadienoyl-CoA => Coenzyme A + TG(24:1(15Z)/22:5(4Z,7Z,10Z,13Z,16Z)/20:2(11Z,14Z)); catalysed by Diacylglycerol O-acyltransferase 1 (DGAT1)

Linked pathways:
Glycolysis via Dihydroxyacetone phosphate

References:
PMID 18238778, PMID 21873652, PMID 16214399, PMID 8944226, PMID 24549054, PMID 7772607, PMID 14702039, PMID 17974005

Pathway: De Novo Triacylglycerol Biosynthesis TG(24:1(15Z)/22:5(4Z,7Z,10Z,13Z,16Z)/20:2(11Z,14Z)) (SMP0037141, PW038044)